One subsystem of bin3.mdl (vicru93/Community-scale-metabolic-modelling-in-AD), a genome-scale metabolic model of an organism or community that the file does not name: 3 reactions and 2 genes.
The model file names no subsystems; reactions are grouped by the subsystem or pathway that their identifiers have in BiGG, VMH, KEGG or MetaCyc, so a group may be only a fragment of its pathway.

1. ATP:pyruvate,water phosphotransferase, EC 2.7.9.2
   H2O + ATP + Pyruvate -> Phosphate + AMP + Phosphoenolpyruvate + 3 H+  (cytosol)
   Genes: bin3.fa_assembly.RAST.CDS.38_mRNA and bin3.fa_assembly.RAST.CDS.38

2. phosphate:oxaloacetate carboxy-lyase (adding phosphate;phosphoenolpyruvate-forming), EC 4.1.1.31
   H2O + CO2 + Phosphoenolpyruvate -> Phosphate + Oxaloacetate + H+  (cytosol)

3. diphosphate:acetate phosphotransferase, EC 2.7.2.12
   PPi + Acetate -> Phosphate + Acetylphosphate  (cytosol)

Subsystem: Pyruvate metabolism